# Pentose phosphate pathway - Acinetobacter sp. AS23
KEGG pathway aasz00030
Organism: Acinetobacter sp. AS23 (Prokaryotes > Bacteria > other Gammaproteobacteria > Acinetobacter)
Derived from the reference map by orthology, which does not show that the pathway is active here.
Only part of this genome's gene assignments is listed here.
Class: Metabolism > Carbohydrate metabolism

[Pentose phosphate pathway, non-oxidative phase, fructose-6P => ribose-5P (module M00007, complete in this genome)]
(1) D-Fructose 6-phosphate + D-Glyceraldehyde 3-phosphate <=> D-Erythrose 4-phosphate + D-Xylulose 5-phosphate (R01067, EC 2.2.1.1). Catalysed by transketolase: tkt (K6I41_10510), K6I41_14265.
(2) D-Erythrose 4-phosphate + D-Fructose 6-phosphate <=> Sedoheptulose 7-phosphate + D-Glyceraldehyde 3-phosphate. Sedoheptulose 7-phosphate + D-Glyceraldehyde 3-phosphate <=> D-Erythrose 4-phosphate + D-Fructose 6-phosphate (R08575, EC 2.2.1.2). Catalysed by transaldolase: tal (K6I41_07020).
(3) Sedoheptulose 7-phosphate + D-Glyceraldehyde 3-phosphate <=> D-Ribose 5-phosphate + D-Xylulose 5-phosphate (R01641, EC 2.2.1.1). Catalysed by transketolase: tkt, K6I41_14265.
(4) D-Xylulose 5-phosphate <=> D-Ribulose 5-phosphate. Reaction R01529.
(5) D-Ribulose 5-phosphate <=> D-Ribose 5-phosphate. D-Ribose 5-phosphate <=> D-Ribulose 5-phosphate (R01056, EC 5.3.1.6). Catalysed by ribose 5-phosphate isomerase A: rpiA (K6I41_07760).

[Pentose phosphate pathway (Pentose phosphate cycle) (module M00004, partly present)]
(1) beta-D-Glucose 6-phosphate => D-Glucono-1,5-lactone 6-phosphate. Reaction R02736 or R10907.
(2) D-Glucono-1,5-lactone 6-phosphate => 6-Phospho-D-gluconate. Reaction R02035.
(3) 6-Phospho-D-gluconate => D-Ribulose 5-phosphate. Reaction R01528 or R10221.
(4) D-Ribulose 5-phosphate <=> D-Xylulose 5-phosphate. Reaction R01529.
(5) From the product of step 3: D-Ribulose 5-phosphate <=> D-Ribose 5-phosphate. Reaction R01056 (rpiA), as in step 5 of module M00007.
(6) D-Ribose 5-phosphate + D-Xylulose 5-phosphate <=> Sedoheptulose 7-phosphate + D-Glyceraldehyde 3-phosphate. Reaction R01641 (tkt, K6I41_14265), as in step 3 of module M00007.
(7) Sedoheptulose 7-phosphate + D-Glyceraldehyde 3-phosphate <=> D-Erythrose 4-phosphate + D-Fructose 6-phosphate. Reaction R08575 (tal), as in step 2 of module M00007.
(8) D-Erythrose 4-phosphate + D-Xylulose 5-phosphate <=> D-Fructose 6-phosphate + D-Glyceraldehyde 3-phosphate. Reaction R01067 (tkt, K6I41_14265), as in step 1 of module M00007.
(9) D-Fructose 6-phosphate <=> alpha-D-Glucose 6-phosphate. alpha-D-Glucose 6-phosphate <=> D-Fructose 6-phosphate (R13199, EC 5.3.1.9). Catalysed by glucose-6-phosphate isomerase: pgi (K6I41_18600).
(10) alpha-D-Glucose 6-phosphate <=> beta-D-Glucose 6-phosphate (R02739, EC 5.3.1.9). Catalysed by glucose-6-phosphate isomerase: pgi.

[Entner-Doudoroff pathway, glucose-6P => glyceraldehyde-3P + pyruvate (module M00008, partly present)]
(1) beta-D-Glucose 6-phosphate => D-Glucono-1,5-lactone 6-phosphate. Reaction R02736.
(2) D-Glucono-1,5-lactone 6-phosphate => 6-Phospho-D-gluconate. Reaction R02035.
(3) 6-Phospho-D-gluconate => 2-Dehydro-3-deoxy-6-phospho-D-gluconate. 6-Phospho-D-gluconate <=> 2-Dehydro-3-deoxy-6-phospho-D-gluconate + H2O (R02036, EC 4.2.1.12). Catalysed by phosphogluconate dehydratase: edd (K6I41_16520).
(4) 2-Dehydro-3-deoxy-6-phospho-D-gluconate <=> D-Glyceraldehyde 3-phosphate + Pyruvate (R05605, EC 4.1.2.14). Catalysed by 2-dehydro-3-deoxyphosphogluconate aldolase / (4S)-4-hydroxy-2-oxoglutarate aldolase: eda (K6I41_16515).

[Further reactions]
- D-Ribose 5-phosphate <=> 5-Phospho-alpha-D-ribose 1-diphosphate. ATP + D-Ribose 5-phosphate <=> AMP + 5-Phospho-alpha-D-ribose 1-diphosphate (R01049, EC 2.7.6.1). Catalysed by ribose-phosphate pyrophosphokinase: K6I41_08810.
- D-Fructose 1,6-bisphosphate => D-Fructose 6-phosphate. D-Fructose 1,6-bisphosphate + H2O <=> D-Fructose 6-phosphate + Orthophosphate (R00762, EC 3.1.3.11). Catalysed by fructose-1,6-bisphosphatase I: K6I41_04495.
- alpha-D-Glucose 6-phosphate <=> beta-D-Fructose 6-phosphate (R02740, EC 5.3.1.9). Catalysed by glucose-6-phosphate isomerase: pgi.
- alpha-D-Ribose 1-phosphate <=> D-Ribose 5-phosphate (R01057, EC 5.4.2.2). Catalysed by phosphomannomutase / phosphoglucomutase: K6I41_14770.

[Modules complete in this genome]
- PRPP biosynthesis, ribose-5P => PRPP (M00005)
- Pentose phosphate pathway, non-oxidative phase, fructose-6P => ribose-5P (M00007)
